One subsystem of EMBL GEMs Bacteroides luti DSM 26991, a genome-scale metabolic model of Bacteroides luti DSM 26991: 21 reactions and 16 genes.
The model file names no subsystems; reactions are grouped by the subsystem or pathway that their identifiers have in BiGG, VMH, KEGG or MetaCyc, so a group may be only a fragment of its pathway.

1. Acetylornithine deacetylase, EC 3.5.1.16
   N2-Acetyl-L-ornithine + H2O => Acetate + Ornithine  (cytosol)
   Genes: WP_073400507.1

2. Ornithine carbamoyltransferase, EC 2.1.3.3
   Carbamoyl phosphate + Ornithine <=> L-Citrulline + H+ + Phosphate  (cytosol)
   Genes: WP_073404187.1

3. Argininosuccinate synthase, EC 6.3.4.5
   L-Aspartate + ATP + L-Citrulline => AMP + N(omega)-(L-Arginino)succinate + H+ + Diphosphate  (cytosol)
   Genes: WP_073402233.1 or WP_073404165.1

4. Argininosuccinate lyase, EC 4.3.2.1
   N(omega)-(L-Arginino)succinate <=> L-Arginine + Fumarate  (cytosol)
   Genes: WP_073402233.1

5. Arginine decarboxylase, EC 4.1.1.19
   L-Arginine + H+ => Agmatine + CO2  (cytosol)
   Genes: WP_073400699.1

6. Ornithine transaminase, EC 2.6.1.13
   2-Oxoglutarate + Ornithine => L-Glutamate + L-Glutamate 5-semialdehyde  (cytosol)
   Genes: WP_073404169.1

7. L-glutamate 5-semialdehyde dehydratase (spontaneous)
   L-Glutamate 5-semialdehyde => 1-Pyrroline-5-carboxylate + H+ + H2O  (cytosol)
   Genes: none (spontaneous)

8. 1-pyrroline-5-carboxylate dehydrogenase, EC 1.5.1.12
   1-Pyrroline-5-carboxylate + 2 H2O + NAD+ => L-Glutamate + H+ + NADH  (cytosol)
   Genes: WP_073402645.1

9. N-acetylglutamate synthase, EC 2.3.1.1
   Acetyl-CoA + L-Glutamate => N-Acetyl-L-glutamate + CoA + H+  (cytosol)
   Genes: WP_073398497.1

10. Acetylglutamate kinase, EC 2.7.2.8
   N-Acetyl-L-glutamate + ATP => N-Acetyl-L-glutamyl 5-phosphate + ADP  (cytosol)
   Genes: WP_073400701.1

11. N-acetyl-g-glutamyl-phosphate reductase, EC 1.2.1.38
   N-Acetyl-L-glutamate 5-semialdehyde + NADP+ + Phosphate <=> N-Acetyl-L-glutamyl 5-phosphate + H+ + NADPH  (cytosol)
   Genes: WP_073404167.1

12. Acetylornithine transaminase, EC 2.6.1.11
   N2-Acetyl-L-ornithine + 2-Oxoglutarate <=> N-Acetyl-L-glutamate 5-semialdehyde + L-Glutamate  (cytosol)
   Genes: WP_073404169.1

13. N-acetylornithine deacetylase
   N-Acetyl-L-glutamate 5-semialdehyde + H2O => Acetate + L-Glutamate 5-semialdehyde  (cytosol)
   Genes: WP_073400507.1

14. Glutamate 5-kinase, EC 2.7.2.11
   ATP + L-Glutamate => ADP + L-Glutamate 5-phosphate  (cytosol)
   Genes: WP_073404184.1

15. Glutamate-5-semialdehyde dehydrogenase, EC 1.2.1.41
   L-Glutamate 5-phosphate + H+ + NADPH => L-Glutamate 5-semialdehyde + NADP+ + Phosphate  (cytosol)
   Genes: WP_073404186.1

16. Glutamate 5 semialdehyde dehydrogenase, EC 1.2.1.41
   L-Glutamate 5-phosphate + H+ + NADH => L-Glutamate 5-semialdehyde + NAD+ + Phosphate  (cytosol)
   Genes: WP_073404186.1

17. Pyrroline-5-carboxylate reductase, EC 1.5.1.2
   1-Pyrroline-5-carboxylate + 2 H+ + NADPH => NADP+ + L-Proline  (cytosol)
   Genes: WP_073404171.1

18. Proline dehydrogenase, EC 1.5.99.8
   FAD + L-Proline => 1-Pyrroline-5-carboxylate + FADH2 + H+  (cytosol)
   Genes: WP_073402645.1

19. Pyrroline-5-carboxylate reductase(nadh), EC 1.5.99.8
   1-Pyrroline-5-carboxylate + 2 H+ + NADH => NAD+ + L-Proline  (cytosol)
   Genes: WP_073404171.1

20. Aminopeptidase (pro-gly)
   H2O + L-Prolinylglycine => Glycine + L-Proline  (cytosol)
   Genes: WP_073401640.1

21. Carbamoyl-phosphate synthase (glutamine-hydrolysing), EC 6.3.5.5
   2 ATP + L-Glutamine + H2O + Bicarbonate => 2 ADP + Carbamoyl phosphate + L-Glutamate + 2 H+ + Phosphate  (cytosol)
   Genes: WP_073401229.1 or (WP_073401229.1 and WP_073401232.1)

Subsystem: Arginine and proline metabolism